Aliivibrio_salmonicida_A_NWS_MAG_00012_testmultiplegenomes (TheMEMOLab/SalmonMicrobialGenomeAtlas_SMGA): Lipopolysaccharide biosynthesis
Organism: Aliivibrio salmonicida
30 reactions and 13 genes.

reaction | equation | compartment | EC | gene rule | PMID
KDOPSr: 3-deoxy-D-manno-octulosonic-acid 8-phosphate synthease, reversible | D-Arabinose 5-phosphate + H2O + Phosphoenolpyruvate ⇌ 3-Deoxy-D-manno-octulosonate 8-phosphate + phosphate | cytosol | - | Aliivibrio_salmonicida_A_NWS_MAG_00012__testmultiplegenomes.RAST.CDS.844 | -
KDOPP: 3-deoxy-manno-octulosonate-8-phosphatase | H2O + 3-Deoxy-D-manno-octulosonate 8-phosphate → 3-Deoxy-D-manno-2-octulosonate + phosphate | cytosol | 3.1.3.45 | Aliivibrio_salmonicida_A_NWS_MAG_00012__testmultiplegenomes.RAST.CDS.1592 | -
KDOCT2: 3-deoxy-manno-octulosonate cytidylyltransferase | CTP + 3-Deoxy-D-manno-2-octulosonate → CMP-3-deoxy-D-manno-octulosonate + Diphosphate | cytosol | 2.7.7.38 | Aliivibrio_salmonicida_A_NWS_MAG_00012__testmultiplegenomes.RAST.CDS.2844 | -
CDOSKT: 3-deoxy-D-manno-octulosonic acid transferase | CMP-3-deoxy-D-manno-octulosonate + KDO-lipid IV(A) ⇌ CMP + H+ + KDO(2)-lipid IV(A) | cytosol | - | - | -
EDTXS1: Endotoxin Synthesis (lauroyl transferase) | Dodecanoyl-ACP (n-C12:0ACP) + KDO(2)-lipid IV(A) → acyl carrier protein + KDO(2)-lipid IV(A) with laurate | cytosol | 2.3.1.241 | Aliivibrio_salmonicida_A_NWS_MAG_00012__testmultiplegenomes.RAST.CDS.2793 or Aliivibrio_salmonicida_A_NWS_MAG_00012__testmultiplegenomes.RAST.CDS.1808 | -
EDTXS2: Endotoxin Synthesis (myristoyl transferase) | KDO(2)-lipid IV(A) with laurate + Myristoyl-ACP (n-C14:0ACP) → acyl carrier protein + KDO(2)-lipid (A) | cytosol | 2.3.1.243 | Aliivibrio_salmonicida_A_NWS_MAG_00012__testmultiplegenomes.RAST.CDS.35 | -
HEPT1: heptosyltransferase I (LPS core synthesis) | ADP-L-glycero-D-manno-heptose + KDO(2)-lipid (A) → ADP + H+ + heptosyl-kdo2-lipidA | cytosol | 2.4 | - | -
HEPT2: heptosyltransferase II (LPS core synthesis) | ADP-L-glycero-D-manno-heptose + heptosyl-kdo2-lipidA → ADP + H+ + heptosyl-heptosyl-kdo2-lipidA | cytosol | 2 | - | -
HEPK1: LPS heptose kinase I (LPS core synthesis) | ATP + heptosyl-heptosyl-kdo2-lipidA → ADP + H+ + phospho-heptosyl-heptosyl-kdo2-lipidA | cytosol | - | - | -
HEPT3: heptosyltransferase III (LPS core synthesis) | ADP-L-glycero-D-manno-heptose + phospho-heptosyl-heptosyl-kdo2-lipidA → ADP + H+ + heptosyl-phospho-heptosyl-heptosyl-kdo2-lipidA | cytosol | - | - | -
HEPK2: LPS heptose kinase II (LPS core synthesis) | ATP + heptosyl-phospho-heptosyl-heptosyl-kdo2-lipidA → ADP + H+ + phospho-heptosyl-phospho-heptosyl-heptosyl-kdo2-lipidA | cytosol | - | - | -
MOAT3C: 3-deoxy-D-manno-octulosonic acid transferase III (LPS core biosynthesis) | CMP-3-deoxy-D-manno-octulosonate + phospho-heptosyl-phospho-heptosyl-heptosyl-kdo2-lipidA → CMP + H+ + kdo-phospho-heptosyl-phospho-heptosyl-heptosyl-kdo2-lipidA | cytosol | - | - | -
RHAT1: rhamnosyltransferase I (LPS core biosynthesis) | dTDP-L-rhamnose + kdo-phospho-heptosyl-phospho-heptosyl-heptosyl-kdo2-lipidA → dTDP + H+ + inner core oligosaccharide lipid A (E coli) | cytosol | - | - | -
GLCTR1: glucosyltransferase I (LPS core synthesis) | inner core oligosaccharide lipid A (E coli) + UDPglucose → glucosyl-inner core oligosaccharide lipid A + H+ + UDP | cytosol | - | - | -
GALT1: galactosyltransferase I (LPS core synthesis) | glucosyl-inner core oligosaccharide lipid A + UDPglucose → galactosyl-glucosyl-inner core oligosaccharide lipid A + H+ + UDP | cytosol | - | - | -
GLCTR2: glucosyltransferase II (LPS core synthesis) | galactosyl-glucosyl-inner core oligosaccharide lipid A + UDPglucose → glucosyl-galactosyl-glucosyl-inner core oligosaccharide lipid A + H+ + UDP | cytosol | - | - | -
GLCTR3: glucosyltransferase III (LPS core synthesis) | glucosyl-galactosyl-glucosyl-inner core oligosaccharide lipid A + UDPglucose → glucosyl-glucosyl-galactosyl-glucosyl-inner core oligosaccharide lipid A + H+ + UDP | cytosol | - | - | -
HEPT4: heptosyltransferase IV (LPS core synthesis) | ADP-L-glycero-D-manno-heptose + glucosyl-glucosyl-galactosyl-glucosyl-inner core oligosaccharide lipid A → ADP + core oligosaccharide lipid A + H+ | cytosol | 2.4.1.56 | - | -
MOAT: 3-deoxy-D-manno-octulosonic acid transferase | CMP-3-deoxy-D-manno-octulosonate + 2,3,23-Tetrakis(beta-hydroxymyristoyl)-D-glucosaminyl-1,6-beta-D-glucosamine 1,4-bisphosphate → CMP + H+ + KDO-lipid IV(A) | cytosol | 2.4.99.12 | - | -
S7PIr: sedoheptulose 7-phosphate isomerase (reversible) | Sedoheptulose 7-phosphate ⇌ D-Glycero-D-manno-heptose 7-phosphate | cytosol | - | Aliivibrio_salmonicida_A_NWS_MAG_00012__testmultiplegenomes.RAST.CDS.295 | -
GMHEPK: D-glycero-D-manno-heptose 7-phosphate kinase | ATP + D-Glycero-D-manno-heptose 7-phosphate → ADP + D-Glycero-D-manno-heptose 1,7-bisphosphate + H+ | cytosol | - | - | -
GMHEPPA: D-glycero-D-manno-heptose 1,7-bisphosphate phosphatase | D-Glycero-D-manno-heptose 1,7-bisphosphate + H2O → D-Glycero-D-manno-heptose 1-phosphate + phosphate | cytosol | - | - | -
GMHEPAT: D-glycero-D-manno-hepose 1-phosphate adenyltransferase | ATP + D-Glycero-D-manno-heptose 1-phosphate + H+ → ADP-D-glycero-D-manno-heptose + Diphosphate | cytosol | 2.7.7.70 | - | -
AGMHE: ADP-D-glycero-D-manno-heptose epimerase | ADP-D-glycero-D-manno-heptose → ADP-L-glycero-D-manno-heptose | cytosol | 5.1.3.20 | - | -
TDPDRRr: dTDP-4-dehydrorhamnose reductase, reversible | dTDP-4-dehydro-6-deoxy-L-mannose(2-) + H+ + NADPH ⇌ dTDP-L-rhamnose + NADP+ | cytosol | - | Aliivibrio_salmonicida_A_NWS_MAG_00012__testmultiplegenomes.RAST.CDS.386 | -
UHGADA: UDP-3-O-acetylglucosamine deacetylase | H2O + UDP-3-O-(3-hydroxytetradecanoyl)-N-acetylglucosamine → Acetate + UDP-3-O-(3-hydroxytetradecanoyl)-D-glucosamine | cytosol | 3.5.1.108 | Aliivibrio_salmonicida_A_NWS_MAG_00012__testmultiplegenomes.RAST.CDS.930 | -
U23GAAT: UDP-3-O-(3-hydroxymyristoyl)glucosamine acyltransferase | (R)-3-Hydroxytetradecanoyl-[acyl-carrier protein] + UDP-3-O-(3-hydroxytetradecanoyl)-D-glucosamine → acyl carrier protein + H+ + UDP-2,3-bis(3-hydroxytetradecanoyl)glucosamine | cytosol | 2.3.1.191 | Aliivibrio_salmonicida_A_NWS_MAG_00012__testmultiplegenomes.RAST.CDS.315 | -
LPADSS: Lipid A disaccaride synthase | 2,3-Bis(3-hydroxytetradecanoyl)-beta-D-glucosaminyl 1-phosphate + UDP-2,3-bis(3-hydroxytetradecanoyl)glucosamine → H+ + Lipid A Disaccharide + UDP | cytosol | 2.4.1.182 | Aliivibrio_salmonicida_A_NWS_MAG_00012__testmultiplegenomes.RAST.CDS.312 | -
TDSK: Tetraacyldisaccharide 4kinase | ATP + Lipid A Disaccharide → ADP + H+ + 2,3,23-Tetrakis(beta-hydroxymyristoyl)-D-glucosaminyl-1,6-beta-D-glucosamine 1,4-bisphosphate | cytosol | 2.7.1.130 | Aliivibrio_salmonicida_A_NWS_MAG_00012__testmultiplegenomes.RAST.CDS.2842 | -
USHD: UDP-sugar hydrolase | H2O + UDP-2,3-bis(3-hydroxytetradecanoyl)glucosamine → 2 H+ + 2,3-Bis(3-hydroxytetradecanoyl)-beta-D-glucosaminyl 1-phosphate + UMP | cytosol | 3.6.1.54 | Aliivibrio_salmonicida_A_NWS_MAG_00012__testmultiplegenomes.RAST.CDS.544 | -